functional_tomato_model (LucianaMartins26/DielModels): Reactions with no subsystem (part 5 of 8)
Organism: an organism or community that the file does not name
2144 reactions.

reaction | equation | compartment | EC | gene rule | PMID
ADENOSYLHOMOCYSTEINASE-RXN_Cyto | WATER_Cyto + ADENOSYL-HOMO-CYS_Cyto ⇌ ADENOSINE_Cyto + HOMO-CYS_Cyto | defaultCompartment | - | - | -
HOMO-CYS Plas tx | HOMO-CYS_Cyto ⇌ HOMO-CYS_Plas | defaultCompartment | - | - | -
CYSTATHIONINE-BETA-SYNTHASE-RXN_Plas | HOMO-CYS_Plas + SER_Plas → L-CYSTATHIONINE_Plas + WATER_Plas | defaultCompartment | - | - | -
CYSTATHIONINE-BETA-LYASE-RXN_Plas | L-CYSTATHIONINE_Plas → PYRUVATE_Plas + HOMO-CYS_Plas + AMMONIA_Plas | defaultCompartment | - | - | -
DIHYDRODIPICSYN-RXN_Plas | PYRUVATE_Plas + L-ASPARTATE-SEMIALDEHYDE_Plas → PROTON_Plas + 2-3-DIHYDRODIPICOLINATE_Plas + 2 WATER_Plas | defaultCompartment | - | - | -
RXN-5283_Plas | PROTON_Plas + NADPH_Plas + 13-HYDROXY-MAGNESIUM-PROTOPORP_Plas + OXYGEN-MOLECULE_Plas → 2 WATER_Plas + 131-OXO-MAGNESIUM-PROTOPORPHYRIN-IX-13-M_Plas + NADP_Plas | defaultCompartment | - | - | -
RXN-5284_Plas | PROTON_Plas + NADPH_Plas + 131-OXO-MAGNESIUM-PROTOPORPHYRIN-IX-13-M_Plas + OXYGEN-MOLECULE_Plas → 2 WATER_Plas + DIVINYL-PROTOCHLOROPHYLLIDE-A_Plas + NADP_Plas | defaultCompartment | - | - | -
RXN-6903_Plas | PROTON_Plas + SUCC-S-ALD_Plas + NADPH_Plas → NADP_Plas + 4-HYDROXY-BUTYRATE_Plas | defaultCompartment | - | - | -
RXN-7658_Plas | PROTON_Plas + GERANYLGERANYL-PP_Plas + NADPH_Plas → NADP_Plas + CPD-7002_Plas | defaultCompartment | - | - | -
RXN-7659_Plas | PROTON_Plas + NADPH_Plas + CPD-7002_Plas → CPD-7003_Plas + NADP_Plas | defaultCompartment | - | - | -
RXN-7660_Plas | PROTON_Plas + NADPH_Plas + CPD-7003_Plas → PHYTYL-PYROPHOSPHATE_Plas + NADP_Plas | defaultCompartment | - | - | -
RXN-7674_Plas | PHYTYL-PYROPHOSPHATE_Plas + CPD-7014_Plas → PPI_Plas + CHLOROPHYLL-B_Plas | defaultCompartment | - | - | -
ChlorB_bm_tx | CHLOROPHYLL-B_Plas → x_ChlorB | defaultCompartment | - | - | -
RXN-7678_Plas | CHLOROPHYLL-B_Plas + NADPH_Plas → CPD-7016_Plas + NADP_Plas | defaultCompartment | - | - | -
RXN-7679_Plas | 2 PROTON_Plas + CPD-7016_Plas + 2 Reduced-ferredoxins_Plas → WATER_Plas + 2 Oxidized-ferredoxins_Plas + CHLOROPHYLL-A_Plas | defaultCompartment | - | - | -
RXN-7677_Plas | PROTON_Plas + NADPH_Plas + OXYGEN-MOLECULE_Plas + CPD-7015_Plas → 2 WATER_Plas + CPD-7014_Plas + NADP_Plas | defaultCompartment | - | - | -
RXN-7978_Plas | PROTON_Plas + CPD1F-130_Plas + NADPH_Plas + OXYGEN-MOLECULE_Plas → WATER_Plas + NADP_Plas + CPD1F-131_Plas | defaultCompartment | - | - | -
RXN-7979_Plas | PROTON_Plas + NADPH_Plas + OXYGEN-MOLECULE_Plas + CPD1F-131_Plas → WATER_Plas + CPD1F-133_Plas + NADP_Plas | defaultCompartment | - | - | -
RXN-7984_Plas | ASCORBATE_Plas + CPD1F-133_Plas → CPD1F-131_Plas + L-DEHYDRO-ASCORBATE_Plas + WATER_Plas | defaultCompartment | - | - | -
RXN-7985_Plas | ASCORBATE_Plas + CPD1F-131_Plas → CPD1F-130_Plas + L-DEHYDRO-ASCORBATE_Plas + WATER_Plas | defaultCompartment | - | - | -
RXN-9259_Plas | 4 PROTON_Plas + 3 OXYGEN-MOLECULE_Plas + PROTOPORPHYRINOGEN_Plas → PROTOPORPHYRIN_IX_Plas + 6 WATER_Plas | defaultCompartment | - | - | -
RXN0-1461_Plas | 2 PROTON_Plas + OXYGEN-MOLECULE_Plas + COPROPORPHYRINOGEN_III_Plas → 2 CARBON-DIOXIDE_Plas + 2 WATER_Plas + PROTOPORPHYRINOGEN_Plas | defaultCompartment | - | - | -
RXN0-882_Plas | PROTON_Plas + 2C-METH-D-ERYTHRITOL-CYCLODIPHOSPHATE_Plas + 2 Reduced-ferredoxins_Plas → WATER_Plas + HYDROXY-METHYL-BUTENYL-DIP_Plas + 2 Oxidized-ferredoxins_Plas | defaultCompartment | - | - | -
RXN0-884-(NADP)_Plas | NADPH_Plas + HYDROXY-METHYL-BUTENYL-DIP_Plas → NADP_Plas + CPD-4211_Plas | defaultCompartment | - | - | -
GPPSYN-RXN_Plas | DELTA3-ISOPENTENYL-PP_Plas + CPD-4211_Plas → PPI_Plas + GERANYL-PP_Plas | defaultCompartment | - | - | -
FPPSYN-RXN_Plas | DELTA3-ISOPENTENYL-PP_Plas + GERANYL-PP_Plas → PPI_Plas + FARNESYL-PP_Plas | defaultCompartment | - | - | -
FARNESYLTRANSTRANSFERASE-RXN_Plas | FARNESYL-PP_Plas + DELTA3-ISOPENTENYL-PP_Plas → PPI_Plas + GERANYLGERANYL-PP_Plas | defaultCompartment | - | - | -
IPPISOM-RXN_Plas | DELTA3-ISOPENTENYL-PP_Plas ⇌ CPD-4211_Plas | defaultCompartment | - | - | -
SHIKIMATE-5-DEHYDROGENASE-RXN_Plas | PROTON_Plas + 3-DEHYDRO-SHIKIMATE_Plas + NADPH_Plas → NADP_Plas + SHIKIMATE_Plas | defaultCompartment | - | - | -
SULFITE-REDUCTASE-FERREDOXIN-RXN_Plas | 8 PROTON_Plas + SO3_Plas + 6 Reduced-ferredoxins_Plas → 3 WATER_Plas + HS_Plas + 6 Oxidized-ferredoxins_Plas | defaultCompartment | - | - | -
THIOREDOXIN-REDUCT-NADPH-RXN_Plas | PROTON_Plas + Thioredoxin_Plas + NADPH_Plas → Red-Thioredoxin_Plas + NADP_Plas | defaultCompartment | - | - | -
UROGENDECARBOX-RXN_Plas | 4 PROTON_Plas + UROPORPHYRINOGEN-III_Plas → 4 CARBON-DIOXIDE_Plas + COPROPORPHYRINOGEN_III_Plas | defaultCompartment | - | - | -
PYRUVATE_Plas_tx | PYRUVATE_Cyto ⇌ PYRUVATE_Plas | defaultCompartment | - | - | -
HOMOCYSMETB12-RXN_Plas | 5-METHYL-THF_Plas + HOMO-CYS_Plas → THF_Plas + MET_Plas | defaultCompartment | - | - | -
MET_Plas_tx | MET_Cyto ⇌ MET_Plas | defaultCompartment | - | - | -
RXN-15131_Plas | L-CYSTATHIONINE_Plas → PROTON_Plas + HOMO-CYS_Plas + 2-AMINOACRYLATE_Plas | defaultCompartment | - | - | -
HOMOCYSMETB12-RXN_Cyto | 5-METHYL-THF_Cyto + HOMO-CYS_Cyto → MET_Cyto + THF_Cyto | defaultCompartment | - | - | -
METHIONINE-S-METHYLTRANSFERASE-RXN_Cyto | MET_Cyto + S-ADENOSYLMETHIONINE_Cyto → CPD-397_Cyto + ADENOSYL-HOMO-CYS_Cyto | defaultCompartment | - | - | -
ADENOSYLHOMOCYSTEINE-NUCLEOSIDASE-RXN_Cyto | WATER_Cyto + ADENOSYL-HOMO-CYS_Cyto → ADENINE_Cyto + CPD-564_Cyto | defaultCompartment | - | - | -
RXN1F-28_Cyto | CPD-734_Cyto + S-ADENOSYLMETHIONINE_Cyto ⇌ ADENOSYL-HOMO-CYS_Cyto + CPD1F-2_Cyto | defaultCompartment | - | - | -
SAM_SHAC_Plas_tx | ADENOSYL-HOMO-CYS_Plas + S-ADENOSYLMETHIONINE_Cyto ⇌ S-ADENOSYLMETHIONINE_Plas + ADENOSYL-HOMO-CYS_Cyto | defaultCompartment | - | - | -
RXN-MG-PROTOPORPHYRIN-METHYLESTER-SYN_Plas | S-ADENOSYLMETHIONINE_Plas + MG-PROTOPORPHYRIN_Plas → PROTON_Plas + ADENOSYL-HOMO-CYS_Plas + MG-PROTOPORPHYRIN-MONOMETHYL-ESTER_Plas | defaultCompartment | - | - | -
UROPORIIIMETHYLTRANSA-RXN_Cyto | S-ADENOSYLMETHIONINE_Cyto + UROPORPHYRINOGEN-III_Cyto ⇌ CPD-9038_Cyto + PROTON_Cyto + ADENOSYL-HOMO-CYS_Cyto | defaultCompartment | - | - | -
RXN-6903_Cyto | SUCC-S-ALD_Cyto + NADPH_Cyto + PROTON_Cyto → NADP_Cyto + 4-HYDROXY-BUTYRATE_Cyto | defaultCompartment | - | - | -
RXN-708_Cyto | 2 PROTON_Cyto + CPD-4141_Cyto → CPD-707_Cyto | defaultCompartment | - | - | -
RXN-709_Cyto | CPD-707_Cyto ⇌ CPD-708_Cyto | defaultCompartment | - | - | -
RXN-710_Cyto | CPD-708_Cyto ⇌ 2 PROTON_Cyto + CPD-698_Cyto | defaultCompartment | - | - | -
RXN-712_Cyto | CPD-709_Cyto + 2 PROTON_Cyto ⇌ CPD-710_Cyto | defaultCompartment | - | - | -
RXN-7141_Cyto | PROTON_Cyto + NADPH_Cyto + CPD-3141_Cyto + OXYGEN-MOLECULE_Cyto → NADP_Cyto + WATER_Cyto + CPD-6641_Cyto | defaultCompartment | - | - | -
AGMATINE-DEIMINASE-RXN_Cyto | WATER_Cyto + AGMATHINE_Cyto → PROTON_Cyto + AMMONIA_Cyto + CPD-597_Cyto | defaultCompartment | - | - | -
RXN-7580_Cyto | ENT-KAUR-16-EN-19-AL_Cyto + PROTON_Cyto + NADPH_Cyto + OXYGEN-MOLECULE_Cyto → NADP_Cyto + CPD1F-132_Cyto + WATER_Cyto | defaultCompartment | - | - | -
ALLANTOINASE-RXN_Cyto | WATER_Cyto + S-ALLANTOIN_Cyto → ALLANTOATE_Cyto + PROTON_Cyto | defaultCompartment | - | - | -
RXN-7643_Cyto | PROTON_Cyto + 2-KETO-ISOVALERATE_Cyto → CARBON-DIOXIDE_Cyto + CPD-7000_Cyto | defaultCompartment | - | - | -
SAMDECARB-RXN_Cyto | PROTON_Cyto + S-ADENOSYLMETHIONINE_Cyto ⇌ CARBON-DIOXIDE_Cyto + S-ADENOSYLMETHIONINAMINE_Cyto | defaultCompartment | - | - | -
SPERMINE-SYNTHASE-RXN_Cyto | S-ADENOSYLMETHIONINAMINE_Cyto + SPERMIDINE_Cyto → SPERMINE_Cyto + PROTON_Cyto + 5-METHYLTHIOADENOSINE_Cyto | defaultCompartment | - | - | -
RXN-7650_Cyto | PROTON_Cyto + NADPH_Cyto + NARINGENIN-CMPD_Cyto + OXYGEN-MOLECULE_Cyto → NADP_Cyto + 2 WATER_Cyto + CPD-431_Cyto | defaultCompartment | - | - | -
ALPHAGALACTOSID-RXN_Cyto | WATER_Cyto + MELIBIOSE_Cyto → GLC_Cyto + GALACTOSE_Cyto | defaultCompartment | - | - | -
ALDOSE1EPIM-RXN_Cyto | GALACTOSE_Cyto ⇌ ALPHA-D-GALACTOSE_Cyto | defaultCompartment | - | - | -
GALACTOKIN-RXN_Cyto | ATP_Cyto + ALPHA-D-GALACTOSE_Cyto → GALACTOSE-1P_Cyto + ADP_Cyto | defaultCompartment | - | - | -
GALACTURIDYLYLTRANS-RXN_Cyto | GALACTOSE-1P_Cyto + CPD-12575_Cyto ⇌ CPD-14553_Cyto + GLC-1-P_Cyto | defaultCompartment | - | - | -
2.4.1.156-RXN_Cyto | CPD-14553_Cyto + CPD-165_Cyto → PROTON_Cyto + 5-O-INDOL-3-YLACETYL-MYO-ETCETERA_Cyto + UDP_Cyto | defaultCompartment | - | - | -
RXN-7652_Cyto | PROTON_Cyto + NADPH_Cyto + NARINGENIN-CMPD_Cyto + OXYGEN-MOLECULE_Cyto → NADP_Cyto + WATER_Cyto + CPD-6994_Cyto | defaultCompartment | - | - | -
AMACETOXID-RXN_Cyto | WATER_Cyto + AMINO-ACETONE_Cyto + OXYGEN-MOLECULE_Cyto → METHYL-GLYOXAL_Cyto + PROTON_Cyto + HYDROGEN-PEROXIDE_Cyto + AMMONIA_Cyto | defaultCompartment | - | - | -
RXN-7692_Cyto | 2K-4CH3-PENTANOATE_Cyto + PROTON_Cyto → CARBON-DIOXIDE_Cyto + CPD-7031_Cyto | defaultCompartment | - | - | -
RXN-7739_Cyto | CHLOROPHYLLIDE-A_Cyto + 4 PROTON_Cyto → MG+2_Cyto + CPD-7061_Cyto | defaultCompartment | - | - | -
MG+2 Plas tx | MG+2_Cyto ⇌ MG+2_Plas | defaultCompartment | - | - | -
Mg_Cyto_tx | x_Mg ⇌ MG+2_Cyto | defaultCompartment | - | - | -
RXN-7740_Cyto | NADPH_Cyto + PROTON_Cyto + OXYGEN-MOLECULE_Cyto + CPD-7061_Cyto → NADP_Cyto + CPD-7063_Cyto | defaultCompartment | - | - | -
RXN-7741_Cyto | 2 PROTON_Cyto + Reduced-ferredoxins_Cyto + CPD-7063_Cyto ⇌ CPD-7064_Cyto + Oxidized-ferredoxins_Cyto | defaultCompartment | - | - | -
RXN-5061_Cyto | 5-METHYL-THF_Cyto + 2 Oxidized-ferredoxins_Cyto ⇌ METHYLENE-THF_Cyto + 2 Reduced-ferredoxins_Cyto | defaultCompartment | - | - | -
METHYLENE-THF Plas tx | METHYLENE-THF_Cyto ⇌ METHYLENE-THF_Plas | defaultCompartment | - | - | -
RXN-2881_Cyto | METHYLENE-THF_Cyto → FORMALDEHYDE_Cyto + THF_Cyto | defaultCompartment | - | - | -
FORMALDEHYDE-TRANSKETOLASE-RXN_Cyto | FORMALDEHYDE_Cyto + XYLULOSE-5-PHOSPHATE_Cyto → DIHYDROXYACETONE_Cyto + GAP_Cyto | defaultCompartment | - | - | -
GLYCERONE-KINASE-RXN_Cyto | DIHYDROXYACETONE_Cyto + ATP_Cyto → DIHYDROXY-ACETONE-PHOSPHATE_Cyto + ADP_Cyto + 2 PROTON_Cyto | defaultCompartment | - | - | -
RXN-7782_Cyto | DIHYDROKAEMPFEROL-CMPD_Cyto + 2 PROTON_Cyto + 2 NADPH_Cyto + 2 OXYGEN-MOLECULE_Cyto → 2 NADP_Cyto + CPD-7087_Cyto + 2 WATER_Cyto | defaultCompartment | - | - | -
APYRASE-RXN_Cyto | 2 WATER_Cyto + ATP_Cyto → 2 Pi_Cyto + AMP_Cyto + 3 PROTON_Cyto | defaultCompartment | - | - | -
RXN-7784_Cyto | NADPH_Cyto + 2 PROTON_Cyto + CPD-7087_Cyto → NADP_Cyto + CPD-7088_Cyto | defaultCompartment | - | - | -
RXN-7785_Cyto | CPD-7088_Cyto + OXYGEN-MOLECULE_Cyto + 2-KETOGLUTARATE_Cyto → CARBON-DIOXIDE_Cyto + CPD-7090_Cyto + 2 WATER_Cyto + PROTON_Cyto + SUC_Cyto | defaultCompartment | - | - | -
RXN-7805_Cyto | 3 MALONYL-COA_Cyto + 3 PROTON_Cyto + ISOBUTYRYL-COA_Cyto → CPD-7104_Cyto + 3 CARBON-DIOXIDE_Cyto + 4 CO-A_Cyto | defaultCompartment | - | - | -
RXN-2006_Cyto | CO-A_Cyto + OXOCINNAMOYL-COA_Cyto → ACETYL-COA_Cyto + BENZOYLCOA_Cyto | defaultCompartment | - | - | -
RXN-2005_Cyto | WATER_Cyto + BENZOYLCOA_Cyto → PROTON_Cyto + CO-A_Cyto + BENZOATE_Cyto | defaultCompartment | - | - | -
RXN-6722_Cyto | S-ADENOSYLMETHIONINE_Cyto + BENZOATE_Cyto → ADENOSYL-HOMO-CYS_Cyto + CPD-6441_Cyto | defaultCompartment | - | - | -
RXN-7828_Cyto | CPD-12575_Cyto + PELARGONIDIN-3-GLUCOSIDE-CMPD_Cyto ⇌ CPD-7137_Cyto + PROTON_Cyto + UDP_Cyto | defaultCompartment | - | - | -
RXN-7834_Cyto | MALONYL-COA_Cyto + PROTON_Cyto + PELARGONIDIN-3-GLUCOSIDE-CMPD_Cyto → CPD-7149_Cyto + CO-A_Cyto | defaultCompartment | - | - | -
RXN-7997_Cyto | PELARGONIDIN-3-GLUCOSIDE-CMPD_Cyto + CAFFEOYL-COA_Cyto ⇌ CO-A_Cyto + CPD-7383_Cyto | defaultCompartment | - | - | -
RXN-8138_Cyto | CAFFEOYL-COA_Cyto + CPD-7137_Cyto ⇌ CPD-7140_Cyto + CO-A_Cyto | defaultCompartment | - | - | -
RXN-8170_Cyto | P-COUMAROYL-COA_Cyto + PROTON_Cyto + CPD-7138_Cyto ⇌ CPD-7714_Cyto + CO-A_Cyto | defaultCompartment | - | - | -
RXN-8204_Cyto | P-COUMAROYL-COA_Cyto + CPD1F-766_Cyto ⇌ CO-A_Cyto + CPD-7866_Cyto | defaultCompartment | - | - | -
RXN-8232_Cyto | CAFFEOYL-COA_Cyto + CPD-7966_Cyto ⇌ CO-A_Cyto + CPD-7963_Cyto | defaultCompartment | - | - | -
RXN-8233_Cyto | CPD-7139_Cyto + CAFFEOYL-COA_Cyto ⇌ CPD-7960_Cyto + CO-A_Cyto | defaultCompartment | - | - | -
RXN-9623_Cyto | ATP_Cyto + PALMITATE_Cyto + CO-A_Cyto → PROTON_Cyto + AMP_Cyto + PALMITYL-COA_Cyto + PPI_Cyto | defaultCompartment | - | - | -
RXN-7875_Cyto | PROTON_Cyto + NADPH_Cyto + OXYGEN-MOLECULE_Cyto + CHOLESTEROL_Cyto → NADP_Cyto + WATER_Cyto + CPD-7189_Cyto | defaultCompartment | - | - | -
ARGININE-DEIMINASE-RXN_Cyto | WATER_Cyto + ARG_Cyto → PROTON_Cyto + AMMONIA_Cyto + L-CITRULLINE_Cyto | defaultCompartment | - | - | -
RXN-7877_Cyto | PROTON_Cyto + CPD-4127_Cyto + OXYGEN-MOLECULE_Cyto + NADPH_Cyto → CPD-7191_Cyto + NADP_Cyto + WATER_Cyto | defaultCompartment | - | - | -
ARYLFORMAMIDASE-RXN_Cyto | WATER_Cyto + N-FORMYLKYNURENINE_Cyto → FORMATE_Cyto + PROTON_Cyto + L-KYNURENINE_Cyto | defaultCompartment | - | - | -
RXN-7878_Cyto | PROTON_Cyto + NADPH_Cyto + OXYGEN-MOLECULE_Cyto + CPD-7193_Cyto → NADP_Cyto + CPD-7192_Cyto + WATER_Cyto | defaultCompartment | - | - | -
ASPARAGHYD-RXN_Cyto | WATER_Cyto + ASN_Cyto → L-ASPARTATE_Cyto + PROTON_Cyto + AMMONIA_Cyto | defaultCompartment | - | - | -
RXN-7975_Cyto | CPD-7424_Cyto + 2 PROTON_Cyto + OXYGEN-MOLECULE_Cyto ⇌ CPD-7279_Cyto + CPD-7281_Cyto | defaultCompartment | - | - | -
RXN-8037_Cyto | CPD-7418_Cyto + PROTON_Cyto → WATER_Cyto + COUMARIN_Cyto | defaultCompartment | - | - | -
ATPase_Cyto | WATER_Cyto + ATP_Cyto → Pi_Cyto + 2 PROTON_Cyto + ATPWork_Cyto + ADP_Cyto | defaultCompartment | - | - | -
RXN-8086_Cyto | UDP-GLUCURONATE_Cyto + 2 PROTON_Cyto + CPD-7610_Cyto → CPD-7612_Cyto + UDP_Cyto | defaultCompartment | - | - | -
RXN-8140_Cyto | CPD-12575_Cyto + CPD-7383_Cyto ⇌ PROTON_Cyto + CPD-7140_Cyto + UDP_Cyto | defaultCompartment | - | - | -
RXN-8139_Cyto | MALONYL-COA_Cyto + PROTON_Cyto + CPD-7141_Cyto → CO-A_Cyto + CPD-7142_Cyto | defaultCompartment | - | - | -
RXN-9644_Cyto | OLEATE-CPD_Cyto + ATP_Cyto + CO-A_Cyto → PROTON_Cyto + OLEOYL-COA_Cyto + AMP_Cyto + PPI_Cyto | defaultCompartment | - | - | -
RXN-8169_Cyto | CPD1F-766_Cyto + CPD-12575_Cyto ⇌ PROTON_Cyto + CPD-7138_Cyto + UDP_Cyto | defaultCompartment | - | - | -
RXN-8171_Cyto | CPD-7714_Cyto + MALONYL-COA_Cyto + PROTON_Cyto → CO-A_Cyto + CPD-7708_Cyto | defaultCompartment | - | - | -
RXN-9673_Cyto | LINOLEIC_ACID_Cyto + ATP_Cyto + CO-A_Cyto → CPD-18_Cyto + AMP_Cyto + PROTON_Cyto + PPI_Cyto | defaultCompartment | - | - | -
RXN-8183_Cyto | DIHYDROMACARPINE_Cyto + PROTON_Cyto + OXYGEN-MOLECULE_Cyto → HYDROGEN-PEROXIDE_Cyto + CPD-7848_Cyto | defaultCompartment | - | - | -
PNPOXI-RXN_Cyto | PYRIDOXINE-5P_Cyto + OXYGEN-MOLECULE_Cyto ⇌ PYRIDOXAL_PHOSPHATE_Cyto + HYDROGEN-PEROXIDE_Cyto | defaultCompartment | - | - | -
RXN0-5240_Cyto | D-ALANINE_Cyto + PYRIDOXAL_PHOSPHATE_Cyto ⇌ PYRUVATE_Cyto + PYRIDOXAMINE-5P_Cyto | defaultCompartment | - | - | -
ISOCHORMAT-RXN_Cyto | WATER_Cyto + ISOCHORISMATE_Cyto ⇌ DIHYDRO-DIOH-BENZOATE_Cyto + PYRUVATE_Cyto | defaultCompartment | - | - | -
RXN-1981_Cyto | ISOCHORISMATE_Cyto ⇌ PYRUVATE_Cyto + CPD-110_Cyto | defaultCompartment | - | - | -
RXN-7571_Cyto | HIS_Cyto + PYRUVATE_Cyto → L-ALPHA-ALANINE_Cyto + IMIDAZOLE-PYRUVATE_Cyto | defaultCompartment | - | - | -
RXN-9175_Cyto | L-ALPHA-ALANINE_Cyto + CPD-9739_Cyto → PYRUVATE_Cyto + CPD-9699_Cyto | defaultCompartment | - | - | -
SERINE--PYRUVATE-AMINOTRANSFERASE-RXN_Cyto | PYRUVATE_Cyto + SER_Cyto ⇌ L-ALPHA-ALANINE_Cyto + OH-PYR_Cyto | defaultCompartment | - | - | -
UDP-NACMUR-ALA-LIG-RXN_Cyto | ATP_Cyto + UDP-N-ACETYLMURAMATE_Cyto + L-ALPHA-ALANINE_Cyto → Pi_Cyto + UDP-ACETYLMURAMOYL-ALA_Cyto + 2 PROTON_Cyto + ADP_Cyto | defaultCompartment | - | - | -
RXN-8197_Cyto | GERANIOL_Cyto + PROTON_Cyto + NADPH_Cyto + OXYGEN-MOLECULE_Cyto → NADP_Cyto + WATER_Cyto + CPD-7857_Cyto | defaultCompartment | - | - | -
BETAGALACTOSID-RXN_Cyto | WATER_Cyto + LACTOSE_Cyto → GLC_Cyto + GALACTOSE_Cyto | defaultCompartment | - | - | -
GALACTOSE-OXIDASE-RXN_Cyto | GALACTOSE_Cyto + OXYGEN-MOLECULE_Cyto → CPD-155_Cyto + HYDROGEN-PEROXIDE_Cyto | defaultCompartment | - | - | -
POLYAMINE-OXIDASE-RXN_Cyto | WATER_Cyto + N1-ACETYLSPERMINE_Cyto + OXYGEN-MOLECULE_Cyto ⇌ CPD-568_Cyto + HYDROGEN-PEROXIDE_Cyto + CPD-6082_Cyto | defaultCompartment | - | - | -
RXN-11623_Cyto | CPD-12581_Cyto + OXYGEN-MOLECULE_Cyto ⇌ CYS_Cyto + 2-TRANS6-TRANS-FARNESAL_Cyto + HYDROGEN-PEROXIDE_Cyto | defaultCompartment | - | - | -
CYS_bm_tx | CYS_Cyto → x_CYS | defaultCompartment | - | - | -
P-PANTOCYSLIG-RXN_Cyto | CYS_Cyto + 4-P-PANTOTHENATE_Cyto + CTP_Cyto → R-4-PHOSPHOPANTOTHENOYL-L-CYSTEINE_Cyto + PROTON_Cyto + CMP_Cyto + PPI_Cyto | defaultCompartment | - | - | -
RXN-8231_Cyto | CPD-7139_Cyto + CPD-12575_Cyto ⇌ PROTON_Cyto + CPD-7966_Cyto + UDP_Cyto | defaultCompartment | - | - | -
RXN-8234_Cyto | CPD-7960_Cyto + CPD-12575_Cyto ⇌ PROTON_Cyto + CPD-7963_Cyto + UDP_Cyto | defaultCompartment | - | - | -
RXN-8294_Cyto | CPD-2187_Cyto ⇌ CPD-8073_Cyto + 2 PROTON_Cyto | defaultCompartment | - | - | -
RXN-8301_Cyto | CPD-8080_Cyto ⇌ CPD-2190_Cyto + 2 PROTON_Cyto | defaultCompartment | - | - | -
RXN-8309_Cyto | CPD-8078_Cyto ⇌ CPD-2190_Cyto + 2 PROTON_Cyto | defaultCompartment | - | - | -
RXN-8310_Cyto | CPD-8082_Cyto ⇌ CPD-8084_Cyto + 2 PROTON_Cyto | defaultCompartment | - | - | -
RXN-8311_Cyto | CPD-8084_Cyto ⇌ CPD-8081_Cyto + 2 PROTON_Cyto | defaultCompartment | - | - | -
RXN-8313_Cyto | CPD-8082_Cyto ⇌ 2 PROTON_Cyto + CPD-8083_Cyto | defaultCompartment | - | - | -
RXN-8314_Cyto | CPD-8083_Cyto ⇌ CPD-8081_Cyto + 2 PROTON_Cyto | defaultCompartment | - | - | -
RXN-8316_Cyto | CPD-2183_Cyto ⇌ 2 PROTON_Cyto + CPD-8086_Cyto | defaultCompartment | - | - | -
RXN-8317_Cyto | CPD-8086_Cyto ⇌ CPD-8087_Cyto + 2 PROTON_Cyto | defaultCompartment | - | - | -
RXN-8319_Cyto | CPD-8087_Cyto ⇌ CPD-2186_Cyto + 2 PROTON_Cyto | defaultCompartment | - | - | -
RXN-8320_Cyto | CPD-2181_Cyto ⇌ 2 PROTON_Cyto + CPD-8088_Cyto | defaultCompartment | - | - | -
RXN-8323_Cyto | CPD-2182_Cyto ⇌ 2 PROTON_Cyto + CPD-8090_Cyto | defaultCompartment | - | - | -
RXN-8324_Cyto | CPD-8092_Cyto ⇌ 2 PROTON_Cyto + CPD-8093_Cyto | defaultCompartment | - | - | -
RXN-8325_Cyto | CPD-8093_Cyto ⇌ 2 PROTON_Cyto + 1-183-2-183-SN-GLYCEROL-PHOSPHOCHOLINE_Cyto | defaultCompartment | - | - | -
RXN-8327_Cyto | CPD-2181_Cyto ⇌ 2 PROTON_Cyto + CPD-8091_Cyto | defaultCompartment | - | - | -
RXN-8329_Cyto | CPD-2182_Cyto ⇌ 2 PROTON_Cyto + CPD-8093_Cyto | defaultCompartment | - | - | -
RXN-8330_Cyto | CPD-8089_Cyto ⇌ 2 PROTON_Cyto + CPD-8090_Cyto | defaultCompartment | - | - | -
RXN-8331_Cyto | CPD-8090_Cyto ⇌ 2 PROTON_Cyto + 1-183-2-183-SN-GLYCEROL-PHOSPHOCHOLINE_Cyto | defaultCompartment | - | - | -
RXN-8334_Cyto | PROTON_Cyto + CPD-8095_Cyto → CPD-8096_Cyto | defaultCompartment | - | - | -
RXN-8335_Cyto | PROTON_Cyto + CPD-8096_Cyto → WATER_Cyto + CPD-8097_Cyto | defaultCompartment | - | - | -
BIS5-ADENOSYL-TRIPHOSPHATASE-RXN_Cyto | WATER_Cyto + ADENOSINE5TRIPHOSPHO5ADENOSINE_Cyto → AMP_Cyto + ADP_Cyto + 2 PROTON_Cyto | defaultCompartment | - | - | -
RXN-8351_Cyto | 2 PROTON_Cyto + CYS_Cyto + CPD-8123_Cyto → CPD-8124_Cyto + WATER_Cyto + L-ALPHA-ALANINE_Cyto | defaultCompartment | - | - | -
CARBOXYMETHYLENEBUTENOLIDASE-RXN_Cyto | 4-CARBOXYMETHYLENEBUT-2-EN-4-OLIDE_Cyto + WATER_Cyto → PROTON_Cyto + CPD-294_Cyto | defaultCompartment | - | - | -
RXN-8353_Cyto | 2 PROTON_Cyto + CPD-4141_Cyto → CPD-8134_Cyto | defaultCompartment | - | - | -
RXN-8357_Cyto | CPD-8155_Cyto + WATER_Cyto + 5 PROTON_Cyto → CPD-7061_Cyto + PHYTOL_Cyto | defaultCompartment | - | - | -
RXN-7683_Cyto | PHYTOL_Cyto + CTP_Cyto → PROTON_Cyto + CDP_Cyto + CPD-7025_Cyto | defaultCompartment | - | - | -
CDPREDUCT-RXN_Cyto | Red-Thioredoxin_Cyto + CDP_Cyto → DCDP_Cyto + WATER_Cyto + Thioredoxin_Cyto | defaultCompartment | - | - | -
RXN-9944_Cyto | Thioredoxin_Cyto + Reduced-ferredoxins_Cyto ⇌ Red-Thioredoxin_Cyto + Oxidized-ferredoxins_Cyto | defaultCompartment | - | - | -
RXN0-267_Cyto | 2 PROTON_Cyto + HYDROGEN-PEROXIDE_Cyto + Red-Thioredoxin_Cyto → 2 WATER_Cyto + Thioredoxin_Cyto | defaultCompartment | - | - | -
THIOREDOXIN-REDUCT-NADPH-RXN_Cyto | NADPH_Cyto + Thioredoxin_Cyto + PROTON_Cyto → NADP_Cyto + Red-Thioredoxin_Cyto | defaultCompartment | - | - | -
UDPREDUCT-RXN_Cyto | Red-Thioredoxin_Cyto + UDP_Cyto → WATER_Cyto + DUDP_Cyto + Thioredoxin_Cyto | defaultCompartment | - | - | -
CONIFERIN-BETA-GLUCOSIDASE-RXN_Cyto | WATER_Cyto + CPD-1777_Cyto → GLC_Cyto + CONIFERYL-ALCOHOL_Cyto | defaultCompartment | - | - | -
2.4.1.111-RXN_Cyto | CPD-12575_Cyto + CONIFERYL-ALCOHOL_Cyto → PROTON_Cyto + CPD-1777_Cyto + UDP_Cyto | defaultCompartment | - | - | -
RXN-8366_Cyto | CPD-8165_Cyto ⇌ 2 PROTON_Cyto + CPD-8167_Cyto | defaultCompartment | - | - | -
RXN-8367_Cyto | CPD-8165_Cyto ⇌ CPD-8166_Cyto + 2 PROTON_Cyto | defaultCompartment | - | - | -
RXN-8383_Cyto | PROTON_Cyto + NADPH_Cyto + CPD-8192_Cyto + OXYGEN-MOLECULE_Cyto → NADP_Cyto + WATER_Cyto + CPD-8191_Cyto | defaultCompartment | - | - | -
CYTDEAM-RXN_Cyto | WATER_Cyto + CYTOSINE_Cyto → AMMONIA_Cyto + URACIL_Cyto | defaultCompartment | - | - | -
CYTIDEAM-RXN_Cyto | DEOXYCYTIDINE_Cyto + WATER_Cyto → DEOXYURIDINE_Cyto + AMMONIA_Cyto | defaultCompartment | - | - | -
DURIDKI-RXN_Cyto | ATP_Cyto + DEOXYURIDINE_Cyto → DUMP_Cyto + ADP_Cyto + 2 PROTON_Cyto | defaultCompartment | - | - | -
DUMP_Mito_tx | DUMP_Cyto ⇌ DUMP_Mito | defaultCompartment | - | - | -
RXN-8386_Cyto | PROTON_Cyto + NADPH_Cyto + OXYGEN-MOLECULE_Cyto + CPD-8191_Cyto → ACETONE_Cyto + NADP_Cyto + 2 WATER_Cyto + PHYTOALEXIN-CMPD_Cyto | defaultCompartment | - | - | -
DALADEHYDROG-RXN_Cyto | D-ALANINE_Cyto + WATER_Cyto → 3 PROTON_Cyto + AMMONIA_Cyto + PYRUVATE_Cyto | defaultCompartment | - | - | -
RXN-8387_Cyto | PROTON_Cyto + NADPH_Cyto + PHYTOALEXIN-CMPD_Cyto + OXYGEN-MOLECULE_Cyto → NADP_Cyto + WATER_Cyto + BERGAPTOL_Cyto | defaultCompartment | - | - | -
2.1.1.69-RXN_Cyto | BERGAPTOL_Cyto + S-ADENOSYLMETHIONINE_Cyto → PROTON_Cyto + ADENOSYL-HOMO-CYS_Cyto + 5-METHOXYFURANOCOUMARIN_Cyto | defaultCompartment | - | - | -
RXN-8447_Cyto | 2 PROTON_Cyto + 2-AMINO-3-OXO-4-PHOSPHONOOXYBUTYRATE_Cyto → CARBON-DIOXIDE_Cyto + 1-AMINO-PROPAN-2-ONE-3-PHOSPHATE_Cyto | defaultCompartment | - | - | -
PDXJ-RXN_Cyto | 1-AMINO-PROPAN-2-ONE-3-PHOSPHATE_Cyto + DEOXYXYLULOSE-5P_Cyto → Pi_Cyto + 2 WATER_Cyto + PROTON_Cyto + PYRIDOXINE-5P_Cyto | defaultCompartment | - | - | -
RXN-8677_Cyto | 2 PROTON_Cyto + 2 CONIFERYL-ALCOHOL_Cyto + OXYGEN-MOLECULE_Cyto → 2 WATER_Cyto + CPD-8905_Cyto | defaultCompartment | - | - | -
DCMP-DEAMINASE-RXN_Cyto | WATER_Cyto + DCMP_Cyto → DUMP_Cyto + AMMONIA_Cyto | defaultCompartment | - | - | -
DCTP-PYROPHOSPHATASE-RXN_Cyto | WATER_Cyto + DCTP_Cyto → PPI_Cyto + PROTON_Cyto + DCMP_Cyto | defaultCompartment | - | - | -
dCMP_bm_tx | DCMP_Cyto → x_DCMP | defaultCompartment | - | - | -
RXN-8678_Cyto | NADPH_Cyto + PROTON_Cyto + CPD-8905_Cyto → NADP_Cyto + CPD-8907_Cyto | defaultCompartment | - | - | -
RXN-8679_Cyto | NADPH_Cyto + PROTON_Cyto + CPD-8907_Cyto → NADP_Cyto + CPD-8909_Cyto | defaultCompartment | - | - | -
RXN-8683_Cyto | CPD-8906_Cyto + NADPH_Cyto + PROTON_Cyto → CPD-8908_Cyto + NADP_Cyto | defaultCompartment | - | - | -
RXN-8684_Cyto | NADPH_Cyto + CPD-8908_Cyto + PROTON_Cyto → CPD-8910_Cyto + NADP_Cyto | defaultCompartment | - | - | -
RXN-8753_Cyto | WATER_Cyto + PURINE_Cyto ⇌ CPD-9017_Cyto + 2 PROTON_Cyto | defaultCompartment | - | - | -
RXN-8754_Cyto | CPD-9017_Cyto + WATER_Cyto ⇌ CPD-9016_Cyto + 2 PROTON_Cyto | defaultCompartment | - | - | -
RXN-8755_Cyto | WATER_Cyto + PURINE_Cyto ⇌ HYPOXANTHINE_Cyto + 2 PROTON_Cyto | defaultCompartment | - | - | -
RXN-8751_Cyto | HYPOXANTHINE_Cyto + WATER_Cyto → CPD-9016_Cyto + 2 PROTON_Cyto | defaultCompartment | - | - | -
RXN-8789_Cyto | NADPH_Cyto + PROTON_Cyto + CPD-9088_Cyto → NADP_Cyto + CPD-9089_Cyto | defaultCompartment | - | - | -
RXN-8790_Cyto | NADPH_Cyto + PROTON_Cyto + CPD-9089_Cyto → NADP_Cyto + CPD-9090_Cyto | defaultCompartment | - | - | -
RXN-8791_Cyto | NADPH_Cyto + PROTON_Cyto + CPD-9090_Cyto → NADP_Cyto + CPD-9067_Cyto | defaultCompartment | - | - | -
RXN-886_Cyto | 2 PROTON_Cyto + CPD-638_Cyto + OXYGEN-MOLECULE_Cyto + 2-KETOGLUTARATE_Cyto → CARBON-DIOXIDE_Cyto + SUC_Cyto + CPD-885_Cyto | defaultCompartment | - | - | -
SUC_Pero_tx | SUC_Pero ⇌ SUC_Cyto | defaultCompartment | - | - | -
SUC_bm_tx | SUC_Cyto → x_SUC | defaultCompartment | - | - | -
RXN-8953_Cyto | 2 PROTON_Cyto + CPD-9387_Cyto + 2-KETOGLUTARATE_Cyto → GLT_Cyto + WATER_Cyto + GDP-4-DEHYDRO-6-DEOXY-D-MANNOSE_Cyto | defaultCompartment | - | - | -
GLUTRACE-RXN_Cyto | GLT_Cyto ⇌ D-GLT_Cyto | defaultCompartment | - | - | -
UDP-NACMURALA-GLU-LIG-RXN_Cyto | UDP-ACETYLMURAMOYL-ALA_Cyto + D-GLT_Cyto + ATP_Cyto → Pi_Cyto + 2 PROTON_Cyto + UDP-AA-GLUTAMATE_Cyto + ADP_Cyto | defaultCompartment | - | - | -
RXN-9001_Cyto | CPD-14553_Cyto + CPD-9460_Cyto ⇌ PROTON_Cyto + CPD-9461_Cyto + UDP_Cyto | defaultCompartment | - | - | -
RXN-9004_Cyto | CPD-14553_Cyto + CPD-9462_Cyto ⇌ PROTON_Cyto + CPD-9464_Cyto + UDP_Cyto | defaultCompartment | - | - | -
RXN-9174_Cyto | PROTON_Cyto + CPD-9738_Cyto → CARBON-DIOXIDE_Cyto + CPD-9739_Cyto | defaultCompartment | - | - | -
RXN-9234_Cyto | 4 PROTON_Cyto + CPD-9865_Cyto + OXYGEN-MOLECULE_Cyto → WATER_Cyto + CPD-9869_Cyto | defaultCompartment | - | - | -
DCYSDESULF-RXN_Cyto | WATER_Cyto + D-CYSTEINE_Cyto → 2 PROTON_Cyto + HS_Cyto + PYRUVATE_Cyto + AMMONIA_Cyto | defaultCompartment | - | - | -
HS_Mito_tx | HS_Cyto ⇌ HS_Mito | defaultCompartment | - | - | -
RXN-9236_Cyto | PROTON_Cyto + CPD-9871_Cyto + OXYGEN-MOLECULE_Cyto → WATER_Cyto + CPD-9873_Cyto | defaultCompartment | - | - | -
DIGLUCODIACETYL-DOCOSANOATE-LYSIS-RXN_Cyto | WATER_Cyto + DIGLUCODIACETYL-DOCOSANOATE_Cyto → ACET_Cyto + PROTON_Cyto + DIGLUCOACETYL-DOCOSANOATE_Cyto | defaultCompartment | - | - | -
RXN-9241_Cyto | 4 PROTON_Cyto + CPD-9866_Cyto + OXYGEN-MOLECULE_Cyto → WATER_Cyto + CPD-9870_Cyto | defaultCompartment | - | - | -
DIHYDRONEOPTERIN-MONO-P-DEPHOS-RXN_Cyto | WATER_Cyto + DIHYDRONEOPTERIN-P_Cyto → Pi_Cyto + DIHYDRO-NEO-PTERIN_Cyto | defaultCompartment | - | - | -
URPHOS-RXN_Cyto | Pi_Cyto + URIDINE_Cyto → URACIL_Cyto + RIBOSE-1P_Cyto | defaultCompartment | - | - | -
XANTHOSINEPHOSPHORY-RXN_Cyto | Pi_Cyto + XANTHOSINE_Cyto → RIBOSE-1P_Cyto + XANTHINE_Cyto | defaultCompartment | - | - | -
R127-RXN_Cyto | WATER_Cyto + XANTHINE_Cyto → PROTON_Cyto + 5-UREIDO-4-IMIDAZOLE CARBOXYLATE Cyto | defaultCompartment | - | - | -
RXN-9243_Cyto | PROTON_Cyto + CPD-9872_Cyto + OXYGEN-MOLECULE_Cyto → WATER_Cyto + CPD-7158_Cyto | defaultCompartment | - | - | -
DIHYDROPYRIMIDINASE-RXN_Cyto | DI-H-URACIL_Cyto + WATER_Cyto → PROTON_Cyto + 3-UREIDO-PROPIONATE_Cyto | defaultCompartment | - | - | -
RXN-9275_Cyto | DIHYDROCHELIRUBINE_Cyto + PROTON_Cyto + OXYGEN-MOLECULE_Cyto → CPD-9893_Cyto + HYDROGEN-PEROXIDE_Cyto | defaultCompartment | - | - | -
RXN-9940_Cyto | WATER_Cyto + N1-ACETYLSPERMINE_Cyto + OXYGEN-MOLECULE_Cyto ⇌ HYDROGEN-PEROXIDE_Cyto + CPD-10687_Cyto + SPERMIDINE_Cyto | defaultCompartment | - | - | -
RXN-9278_Cyto | 2 PROTON_Cyto + NONAPRENYL-4-HYDROXYBENZOATE_Cyto + OXYGEN-MOLECULE_Cyto → WATER_Cyto + CPD-9896_Cyto | defaultCompartment | - | - | -
FORMAMIDASE-RXN_Cyto | WATER_Cyto + FORMAMIDE_Cyto → FORMATE_Cyto + PROTON_Cyto + AMMONIA_Cyto | defaultCompartment | - | - | -
RXN-9279_Cyto | CPD-9864_Cyto + 2 PROTON_Cyto + OXYGEN-MOLECULE_Cyto → WATER_Cyto + CPD-9895_Cyto | defaultCompartment | - | - | -
FUMARYLACETOACETASE-RXN_Cyto | WATER_Cyto + 4-FUMARYL-ACETOACETATE_Cyto → FUM_Cyto + 3-KETOBUTYRATE_Cyto + PROTON_Cyto | defaultCompartment | - | - | -
RXN-9284_Cyto | PROTON_Cyto + CPD-9898_Cyto → CARBON-DIOXIDE_Cyto + CPD-9866_Cyto | defaultCompartment | - | - | -
RXN-9285_Cyto | CPD-9897_Cyto + PROTON_Cyto → CARBON-DIOXIDE_Cyto + CPD-9865_Cyto | defaultCompartment | - | - | -
RXN-9348_Cyto | CPD-9958_Cyto ⇌ 4 PROTON_Cyto + UBIQUINONE-10_Cyto | defaultCompartment | - | - | -
RXN-9543_Cyto | MALONYL-COA_Cyto + PROTON_Cyto + PALMITYL-COA_Cyto → CARBON-DIOXIDE_Cyto + CO-A_Cyto + CPD-10260_Cyto | defaultCompartment | - | - | -
RXN-9719_Cyto | CPD-9329_Cyto + PROTON_Cyto + CONIFERYL-ALCOHOL_Cyto → WATER_Cyto + CPD-10356_Cyto | defaultCompartment | - | - | -
GDPMANMANHYDRO-RXN_Cyto | WATER_Cyto + GDP-MANNOSE_Cyto → PROTON_Cyto + MANNOSE_Cyto + GDP_Cyto | defaultCompartment | - | - | -
RXN-9720_Cyto | PROTON_Cyto + CPD-7088_Cyto + NADPH_Cyto → NADP_Cyto + WATER_Cyto + CPD-10358_Cyto | defaultCompartment | - | - | -
GMP-SYN-GLUT-RXN_Cyto | WATER_Cyto + ATP_Cyto + XANTHOSINE-5-PHOSPHATE_Cyto + GLN_Cyto → 2 PROTON_Cyto + GLT_Cyto + AMP_Cyto + GMP_Cyto + PPI_Cyto | defaultCompartment | - | - | -
PHEAMINOTRANS-RXN_Cyto | GLT_Cyto + PHENYL-PYRUVATE_Cyto ⇌ 2-KETOGLUTARATE_Cyto + PHE_Cyto | defaultCompartment | - | - | -
PHENYLALANINE-AMMONIA-LYASE-RXN_Cyto | PHE_Cyto → PROTON_Cyto + CPD-674_Cyto + AMMONIA_Cyto | defaultCompartment | - | - | -
RXN-9723_Cyto | 5 PROTON_Cyto + CPD-7090_Cyto → CPD-10411_Cyto | defaultCompartment | - | - | -
RXN-9724_Cyto | 3 PROTON_Cyto + PELARGONIDIN-CMPD_Cyto → CPD-10413_Cyto | defaultCompartment | - | - | -
RXN-9726_Cyto | PROGESTERONE_Cyto + NADPH_Cyto + PROTON_Cyto → NADP_Cyto + CPD-5962_Cyto | defaultCompartment | - | - | -
RXN-9756_Cyto | PROTON_Cyto + CPD-397_Cyto → CARBON-DIOXIDE_Cyto + CPD-10471_Cyto | defaultCompartment | - | - | -
RXN-9757_Cyto | WATER_Cyto + CPD-10471_Cyto + OXYGEN-MOLECULE_Cyto → PROTON_Cyto + HYDROGEN-PEROXIDE_Cyto + AMMONIA_Cyto + CPD-10472_Cyto | defaultCompartment | - | - | -
RXN0-1483_Cyto | 4 FE+2_Cyto + 4 PROTON_Cyto + OXYGEN-MOLECULE_Cyto → 2 WATER_Cyto + 4 FE+3_Cyto | defaultCompartment | - | - | -
GTP-CYCLOHYDRO-I-RXN_Cyto | WATER_Cyto + GTP_Cyto → FORMATE_Cyto + PROTON_Cyto + DIHYDRONEOPTERIN-P3_Cyto | defaultCompartment | - | - | -
RXN0-5330-(NADP)_Cyto | NADPH_Cyto + PROTON_Cyto + UBIQUINONE_Cyto → NADP_Cyto + UBIQUINOL_Cyto | defaultCompartment | - | - | -
RXN1A0-6310_Cyto | NADPH_Cyto + PROTON_Cyto + CPD1A0-6104_Cyto → NADP_Cyto + CPD1A0-6105_Cyto | defaultCompartment | - | - | -
RXN1A0-6312_Cyto | CPD1A0-6105_Cyto ⇌ CPD1A0-6106_Cyto | defaultCompartment | - | - | -
RXN1A0-6314_Cyto | CPD1A0-6106_Cyto → WATER_Cyto + CPD1A0-6111_Cyto | defaultCompartment | - | - | -
GTP-CYCLOHYDRO-II-RXN_Cyto | 3 WATER_Cyto + GTP_Cyto → FORMATE_Cyto + 2 PROTON_Cyto + DIAMINO-OH-PHOSPHORIBOSYLAMINO-PYR_Cyto + PPI_Cyto | defaultCompartment | - | - | -
RXN1F-143_Cyto | 2 PROTON_Cyto + CPD1F-95_Cyto + OXYGEN-MOLECULE_Cyto → CPD-695_Cyto + WATER_Cyto | defaultCompartment | - | - | -
GUANIDINOBUTANAMIDE-NH3-RXN_Cyto | WATER_Cyto + 4-GUANIDO-BUTYRAMIDE_Cyto → PROTON_Cyto + CPD-592_Cyto + AMMONIA_Cyto | defaultCompartment | - | - | -
RXN1F-146_Cyto | CPD1F-98_Cyto ⇌ 4 PROTON_Cyto + CPD1F-114_Cyto | defaultCompartment | - | - | -
RXN1F-160_Cyto | PROTON_Cyto + NADPH_Cyto + CPD1F-136_Cyto + OXYGEN-MOLECULE_Cyto → CPD1F-138_Cyto + NADP_Cyto + 2 WATER_Cyto | defaultCompartment | - | - | -
GUANIDINOBUTYRASE-RXN_Cyto | WATER_Cyto + CPD-592_Cyto → UREA_Cyto + 4-AMINO-BUTYRATE_Cyto | defaultCompartment | - | - | -
UREASE-RXN_Cyto | WATER_Cyto + UREA_Cyto → CARBON-DIOXIDE_Cyto + 2 AMMONIA_Cyto | defaultCompartment | - | - | -
UREA_Vacu_tx | UREA_Cyto ⇌ UREA_Vacu | defaultCompartment | - | - | -
GABA_bm_tx | 4-AMINO-BUTYRATE_Cyto → x_GABA | defaultCompartment | - | - | -
GUANINE-DEAMINASE-RXN_Cyto | WATER_Cyto + GUANINE_Cyto → XANTHINE_Cyto + AMMONIA_Cyto | defaultCompartment | - | - | -
XANTHINE-OXIDASE-RXN_Cyto | WATER_Cyto + XANTHINE_Cyto + OXYGEN-MOLECULE_Cyto → URATE_Cyto + HYDROGEN-PEROXIDE_Cyto | defaultCompartment | - | - | -
URATE_Pero_tx | URATE_Pero ⇌ URATE_Cyto | defaultCompartment | - | - | -
H+ ATPase Cyto | WATER_Cyto + ATP_Cyto → Pi_Cyto + Pumped-PROTON_Cyto + ADP_Cyto | defaultCompartment | - | - | -
H2NEOPTERINP3PYROPHOSPHOHYDRO-RXN_Cyto | WATER_Cyto + DIHYDRONEOPTERIN-P3_Cyto → PROTON_Cyto + DIHYDRONEOPTERIN-P_Cyto + PPI_Cyto | defaultCompartment | - | - | -
RXN1F-357_Cyto | 2 PROTON_Cyto + CHOLINE_Cyto + OXYGEN-MOLECULE_Cyto + 2 Reduced-ferredoxins_Cyto → BETAINE-ALDEHYDE-HYDRATE_Cyto + WATER_Cyto + 2 Oxidized-ferredoxins_Cyto | defaultCompartment | - | - | -
HYDROXYMETHYLGLUTARYL-COA-SYNTHASE-RXN_Cyto | ACETOACETYL-COA_Cyto + WATER_Cyto + ACETYL-COA_Cyto → PROTON_Cyto + 3-HYDROXY-3-METHYL-GLUTARYL-COA_Cyto + CO-A_Cyto | defaultCompartment | - | - | -
RXN3DJ-170_Cyto | 5-HYDROXY-TRYPTOPHAN_Cyto + PROTON_Cyto → CARBON-DIOXIDE_Cyto + SEROTONIN_Cyto | defaultCompartment | - | - | -
RXN3O-218_Cyto | PROTON_Cyto + EPISTEROL_Cyto + OXYGEN-MOLECULE_Cyto + NADPH_Cyto → NADP_Cyto + 572428-ERGOSTATRIENOL_Cyto + 2 WATER_Cyto | defaultCompartment | - | - | -
INOSINE-NUCLEOSIDASE-RXN_Cyto | WATER_Cyto + INOSINE_Cyto → HYPOXANTHINE_Cyto + CPD-6001_Cyto | defaultCompartment | - | - | -
RXN0-902_Cyto | HYPOXANTHINE_Cyto + WATER_Cyto → 2 PROTON_Cyto + XANTHINE_Cyto | defaultCompartment | - | - | -
RXN3O-227_Cyto | PROTON_Cyto + OXYGEN-MOLECULE_Cyto + NADPH_Cyto + 572428-ERGOSTATRIENOL_Cyto → NADP_Cyto + 2 WATER_Cyto + 57222428-ERGOSTATETRAENOL_Cyto | defaultCompartment | - | - | -
KDO-8PPHOSPHAT-RXN_Cyto | WATER_Cyto + KDO-8P_Cyto → Pi_Cyto + KDO_Cyto | defaultCompartment | - | - | -
CPM-KDOSYNTH-RXN_Cyto | KDO_Cyto + CTP_Cyto → CMP-KDO_Cyto + PPI_Cyto | defaultCompartment | - | - | -
KDOTRANS-RXN_Cyto | CMP-KDO_Cyto + LIPID-IV-A_Cyto → KDO-LIPID-IVA_Cyto + PROTON_Cyto + CMP_Cyto | defaultCompartment | - | - | -
RXN4FS-3_Cyto | PROTON_Cyto + CPD-5441_Cyto + CTP_Cyto → CPD4FS-1_Cyto + PPI_Cyto | defaultCompartment | - | - | -
RXN66-10_Cyto | LANOSTEROL_Cyto + NADPH_Cyto + PROTON_Cyto → NADP_Cyto + CPD-8606_Cyto | defaultCompartment | - | - | -
RXN66-11_Cyto | PROTON_Cyto + NADPH_Cyto + CPD-8606_Cyto + OXYGEN-MOLECULE_Cyto → NADP_Cyto + WATER_Cyto + CPD-8607_Cyto | defaultCompartment | - | - | -
KDO-8PSYNTH-RXN_Cyto | WATER_Cyto + ARABINOSE-5P_Cyto + PHOSPHO-ENOL-PYRUVATE_Cyto → Pi_Cyto + KDO-8P_Cyto | defaultCompartment | - | - | -
KETOLACTOSE-RXN_Cyto | WATER_Cyto + 3-KETOLACTOSE_Cyto → GLC_Cyto + CPD-1242_Cyto | defaultCompartment | - | - | -
LEUKOTRIENE-A4-HYDROLASE-RXN_Cyto | WATER_Cyto + CPD-8892_Cyto → 6Z8E10E14Z-5S12R-512-DIHYDROXYI_Cyto | defaultCompartment | - | - | -
NICOTINAMID-RXN_Cyto | WATER_Cyto + NIACINAMIDE_Cyto → PROTON_Cyto + AMMONIA_Cyto + NIACINE_Cyto | defaultCompartment | - | - | -
RXN66-12_Cyto | PROTON_Cyto + NADPH_Cyto + OXYGEN-MOLECULE_Cyto + CPD-8607_Cyto → CPD-8608_Cyto + NADP_Cyto + 2 WATER_Cyto | defaultCompartment | - | - | -